Peptidoglycan biosynthesis in Francisella tularensis subsp. holarctica (strain FTNF002-00 / FTA)
Subsystem of Path2Models BMID000000141737, a genome-scale metabolic model of Francisella tularensis subsp. holarctica (strain FTNF002-00 / FTA). It holds 13 reactions and 9 genes.
The model assigns no subsystems; reactions are grouped by the KEGG pathway of their KEGG reaction, so a group may be only a fragment of its pathway. Arrows are two-way because the pipeline did not curate directions.

reaction | equation | compartment | EC | gene rule | PMID
UDP-N-acetylmuramoyl-L-alanyl-D-glutamyl-meso-2,6-diaminoheptanedioate:D-alanyl-D-alanine ligase(ADP-forming) | H(+) + UDP-N-acetylmuramoyl-L-alanyl-D-glutamyl-6-carboxy-L-lysyl-D-alanyl-D-alanine + ADP + phosphate <-> UDP-N-acetylmuramoyl-L-alanyl-D-gamma-glutamyl-meso-2,6-diaminoheptanedioate(4-) + ATP + D-alanyl-D-alanine | intracellular | 6.3.2.10, 6.3.2.15 | FTA_0518 | -
D-alanine:D-alanine ligase (ADP-forming) | H(+) + D-alanyl-D-alanine + ADP + phosphate <-> 2 D-alanine zwitterion + ATP | intracellular | 6.3.2.4 | FTA_2017 | -
UDP-N-acetylmuramoyl-L-alanyl-D-glutamyl-L-lysine:alanyl-D-alanine ligase (ADP-forming) | H(+) + ADP + UDP-N-acetyl-alpha-D-muramoyl-L-alanyl-gamma-D-glutamyl-L-lysyl-D-alanyl-D-alanine + phosphate <-> ATP + D-alanyl-D-alanine + UDP-N-acetylmuramoyl-L-alanyl-D-gamma-glutamyl-L-lysine(3-) | intracellular | 6.3.2.10 | FTA_0518 | -
UDP-N-acetylmuramoyl-L-alanyl-D-glutamate:(L)-meso-2,6-diaminoheptanedioate gamma-ligase (ADP-forming) | H(+) + UDP-N-acetylmuramoyl-L-alanyl-D-gamma-glutamyl-meso-2,6-diaminoheptanedioate(4-) + ADP + phosphate <-> ATP + meso-2,6-diaminopimelic acid dizwitterion + UDP-N-acetylmuramoyl-L-alanyl-D-glutamate(4-) | intracellular | 6.3.2.13 | FTA_0516 | -
UDP-N-acetylmuramoyl-L-alanine:D-glutamate ligase(ADP-forming) | H(+) + ADP + phosphate + UDP-N-acetylmuramoyl-L-alanyl-D-glutamate(4-) <-> UDP-N-acetylmuramoyl-L-alaninate(3-) + ATP + D-glutamate | intracellular | 6.3.2.9 | FTA_1702 | -
UDP-N-acetylmuramate:L-alanine ligase (ADP-forming) | H(+) + UDP-N-acetylmuramoyl-L-alaninate(3-) + ADP + phosphate <-> ATP + L-alanine zwitterion + UDP-N-acetyl-alpha-D-muramate | intracellular | 6.3.2.8 | FTA_0188 | -
UDP-N-acetylmuramate:NADP+ oxidoreductase | H(+) + NADH(2-) + UDP-N-acetyl-3-O-(1-carboxylatovinyl)-alpha-D-glucosamine <-> UDP-N-acetyl-alpha-D-muramate + NAD(+) | intracellular | 1.1.1.158 | FTA_0435 | -
UDP-N-acetylmuramate:NADP+ oxidoreductase | H(+) + UDP-N-acetyl-3-O-(1-carboxylatovinyl)-alpha-D-glucosamine + NADPH <-> NADP(+) + UDP-N-acetyl-alpha-D-muramate | intracellular | 1.1.1.158 | FTA_0435 | -
UDP-N-acetyl-D-glucosamine:N-acetyl-alpha-D-muramyl(oyl-L-Ala-gamma-D-Glu-L-Lys-D-Ala-D-Ala)-diphosphoundecaprenol 4-beta-N-acetylglucosaminlytransferase | H(+) + undecaprenyldiphosphonato-N-acetyl-(N-acetylglucosaminyl)muramoyl-L-alanyl-gamma-D-glutamyl-L-lysyl-D-alanyl-D-alanine + UDP <-> undecaprenyldiphosphonato-N-acetylmuramoyl-L-alanyl-D-gamma-glutamyl-L-lysyl-D-alanyl-D-alanine + UDP-N-acetyl-alpha-D-glucosamine(2-) | intracellular | 2.4.1.227 | FTA_1498 | -
UDPMurAc(oyl-L-Ala-D-gamma-Glu-L-Lys-D-Ala-D-Ala):undecaprenyl-phosphate phospho-N-acetylmuramoyl-pentapeptide-transferase | undecaprenyldiphosphonato-N-acetylmuramoyl-L-alanyl-D-gamma-glutamyl-L-lysyl-D-alanyl-D-alanine + UMP(2-) <-> UDP-N-acetyl-alpha-D-muramoyl-L-alanyl-gamma-D-glutamyl-L-lysyl-D-alanyl-D-alanine + ditrans,octacis-undecaprenyl phosphate | intracellular | 2.7.8.13 | FTA_1703 | -
UDP-N-acetylmuramoyl-L-alanyl-gamma-D-glutamyl-meso-2,6-diaminopimeloyl-D-alanyl-D-alanine:undecaprenyl-phosphate phospho-N-acetylmuramoyl-pentapeptide-transferase | UDP-N-acetylmuramoyl-L-alanyl-D-glutamyl-6-carboxy-L-lysyl-D-alanyl-D-alanine + ditrans,octacis-undecaprenyl phosphate <-> N-acetylmuramoyl-L-alanyl-D-glutamyl-meso-2,6-diaminopimelyl-D-alanyl-D-alanine-diphosphoundecaprenol + UMP(2-) | intracellular | 2.7.8.13 | FTA_1703 | -
UDP-N-acetyl-D-glucosamine:undecaprenyl-diphospho-N-acetylmuramoyl-L-alanyl-gamma-D-glutamyl-meso-2,6-diaminopimeloyl-D-alanyl-D-alanine 4-beta-N-acetylglucosaminlytransferase | H(+) + N-acetylmuramoyl-L-alanyl-D-glutamyl-meso-2,6-diaminopimelyl-D-alanyl-D-alanine-diphosphoundecaprenyl-N-acetylglucosamine + UDP <-> N-acetylmuramoyl-L-alanyl-D-glutamyl-meso-2,6-diaminopimelyl-D-alanyl-D-alanine-diphosphoundecaprenol + UDP-N-acetyl-alpha-D-glucosamine(2-) | intracellular | 2.4.1.227 | FTA_1498 | -
Phosphoenolpyruvate:UDP-N-acetyl-D-glucosamine 1-carboxyvinyl-transferase | UDP-N-acetyl-alpha-D-glucosamine(2-) + phosphoenolpyruvate <-> UDP-N-acetyl-3-O-(1-carboxylatovinyl)-alpha-D-glucosamine + phosphate | intracellular | 2.5.1.7 | FTA_0436 | -

Genes: FTA_0518, FTA_0516, FTA_0188, FTA_1702, FTA_2017, FTA_0436, FTA_0435, FTA_1498, FTA_1703